Cardiolipin Biosynthesis CL(18:2(9Z,12Z)/22:5(4Z,7Z,10Z,13Z,16Z)/18:2(9Z,12Z)/20:5(5Z,8Z,11Z,14Z,17Z)) (SMP0658690)

Organism: Rattus norvegicus
Category: Metabolite Pathway / Metabolic

Summary:
Cardiolipin (CL) is an important component of the inner mitochondrial membrane where it constitutes about 20% of the total lipid composition. It is essential for the optimal function of numerous enzymes that are involved in mitochondrial energy metabolism (Wikipedia). Cardiolipin biosynthesis occurs mainly in the mitochondria, but there also exists an alternative synthesis route for CDP-diacylglycerol that takes place in the endoplasmic reticulum. This second route may supplement this pathway. All membrane-localized enzymes are coloured dark green in the image. First, dihydroxyacetone phosphate (or glycerone phosphate) from glycolysis is used by the cytosolic enzyme glycerol-3-phosphate dehydrogenase [NAD(+)] to synthesize sn-glycerol 3-phosphate. Second, the mitochondrial outer membrane enzyme glycerol-3-phosphate acyltransferase esterifies an acyl-group to the sn-1 position of sn-glycerol 3-phosphate to form 1-acyl-sn-glycerol 3-phosphate (lysophosphatidic acid or LPA). Third, the enzyme 1-acyl-sn-glycerol-3-phosphate acyltransferase converts LPA into phosphatidic acid (PA or 1,2-diacyl-sn-glycerol 3-phosphate) by esterifying an acyl-group to the sn-2 position of the glycerol backbone. PA is then transferred to the inner mitochondrial membrane to continue cardiolipin synthesis. Fourth, magnesium-dependent phosphatidate cytidylyltransferase catalyzes the conversion of PA into CDP-diacylglycerol. Fifth, CDP-diacylglycerol--glycerol-3-phosphate 3-phosphatidyltransferase synthesizes phosphatidylglycerophosphate (PGP). Sixth, phosphatidylglycerophosphatase and protein-tyrosine phosphatase dephosphorylates PGP to form phosphatidylglycerol (PG). Last, cardiolipin synthase catalyzes the synthesis of cardiolipin by transferring a phosphatidyl group from a second CDP-diacylglycerol to PG. It requires a divalent metal cation cofactor.

References:
PMID 15057822, PMID 22673903, PMID 15489334, PMID 15632090